blankName (SysBioChalmers/Yarrowia_Multifactor): Steroid biosynthesis
Organism: Yarrowia lipolytica CLIB122
54 reactions and 18 genes.

1. squalene epoxidase (NAD) (1010)
   H+_p+1 [endoplasmic reticulum] + oxygen [endoplasmic reticulum] + NADH [endoplasmic reticulum] + squalene [endoplasmic reticulum] + 10.714 prot_Q6C5R8 [cytoplasm] => H2O [endoplasmic reticulum] + (S)-2,3-epoxysqualene [endoplasmic reticulum] + NAD [endoplasmic reticulum]
   Genes: YALI0E15730g Closed in the default model.

2. squalene epoxidase (NADP) (1011)
   H+_p+1 [endoplasmic reticulum] + NADPH [endoplasmic reticulum] + oxygen [endoplasmic reticulum] + squalene [endoplasmic reticulum] + 10.714 prot_Q6C5R8 [cytoplasm] => NADP(+) [endoplasmic reticulum] + H2O [endoplasmic reticulum] + (S)-2,3-epoxysqualene [endoplasmic reticulum]
   Genes: YALI0E15730g

3. C-s24 sterol reductase (244)
   H+_p+1 [endoplasmic reticulum] + NADPH [endoplasmic reticulum] + ergosta-5,7,22,24(28)-tetraen-3beta-ol [endoplasmic reticulum] + 10.9904 prot_Q6C8J1 [cytoplasm] => NADP(+) [endoplasmic reticulum] + ergosterol [endoplasmic reticulum]
   Genes: YALI0D19206g

4. ergosteryl ester hydrolase (16:1), lipid particle (3252_EXP_1)
   ergosteryl palmitoleate [lipid particle] + H2O [lipid particle] + 5.42952 prot_Q6C3U6 [cytoplasm] => ergosterol [lipid particle] + H+_p+1 [lipid particle] + palmitoleate [lipid particle]
   Genes: YALI0E32035g

5. ergosteryl ester hydrolase (16:1), lipid particle (3252_EXP_2)
   ergosteryl palmitoleate [lipid particle] + H2O [lipid particle] + 7.07434 prot_Q6C7I7 [cytoplasm] => ergosterol [lipid particle] + H+_p+1 [lipid particle] + palmitoleate [lipid particle]
   Genes: YALI0E00528g

6. ergosteryl ester hydrolase (18:1), lipid particle (3253_EXP_1)
   H2O [lipid particle] + ergosteryl oleate [lipid particle] + 5.39931 prot_Q6C3U6 [cytoplasm] => ergosterol [lipid particle] + H+_p+1 [lipid particle] + oleate [lipid particle]
   Genes: YALI0E32035g

7. ergosteryl ester hydrolase (18:1), lipid particle (3253_EXP_2)
   H2O [lipid particle] + ergosteryl oleate [lipid particle] + 7.04632 prot_Q6C7I7 [cytoplasm] => ergosterol [lipid particle] + H+_p+1 [lipid particle] + oleate [lipid particle]
   Genes: YALI0E00528g

8. episteryl ester hydrolase (16:1), lipid particle (3254)
   H2O [lipid particle] + episteryl palmitoleate [lipid particle] + 7.05215 prot_Q6C7I7 [cytoplasm] => H+_p+1 [lipid particle] + palmitoleate [lipid particle] + episterol [lipid particle]
   Genes: YALI0E00528g

9. episteryl ester hydrolase (18:1), lipid particle (3255)
   H2O [lipid particle] + episteryl oleate [lipid particle] + 7.00394 prot_Q6C7I7 [cytoplasm] => H+_p+1 [lipid particle] + oleate [lipid particle] + episterol [lipid particle]
   Genes: YALI0E00528g

10. fecosteryl ester hydrolase (16:1), lipid particle (3256)
   H2O [lipid particle] + fecosteryl palmitoleate [lipid particle] + 7.10695 prot_Q6C7I7 [cytoplasm] => H+_p+1 [lipid particle] + palmitoleate [lipid particle] + fecosterol [lipid particle]
   Genes: YALI0E00528g

11. fecosteryl ester hydrolase (18:1), lipid particle (3257)
   H2O [lipid particle] + fecosteryl oleate [lipid particle] + 7.07774 prot_Q6C7I7 [cytoplasm] => H+_p+1 [lipid particle] + oleate [lipid particle] + fecosterol [lipid particle]
   Genes: YALI0E00528g

12. lanosteryl ester hydrolase (16:1), lipid particle (3258)
   H2O [lipid particle] + lanosteryl palmitoleate [lipid particle] + 7.42444 prot_Q6C7I7 [cytoplasm] => H+_p+1 [lipid particle] + palmitoleate [lipid particle] + lanosterol [lipid particle]
   Genes: YALI0E00528g

13. lanosteryl ester hydrolase (18:1), lipid particle (3259)
   H2O [lipid particle] + lanosteryl oleate [lipid particle] + 7.35896 prot_Q6C7I7 [cytoplasm] => H+_p+1 [lipid particle] + oleate [lipid particle] + lanosterol [lipid particle]
   Genes: YALI0E00528g

14. zymosteryl ester hydrolase (16:1), lipid particle (3260)
   H2O [lipid particle] + zymosteryl palmitoleate [lipid particle] + 6.96776 prot_Q6C7I7 [cytoplasm] => H+_p+1 [lipid particle] + palmitoleate [lipid particle] + zymosterol [lipid particle]
   Genes: YALI0E00528g

15. zymosteryl ester hydrolase (18:1), lipid particle (3261)
   H2O [lipid particle] + zymosteryl oleate [lipid particle] + 6.94504 prot_Q6C7I7 [cytoplasm] => H+_p+1 [lipid particle] + oleate [lipid particle] + zymosterol [lipid particle]
   Genes: YALI0E00528g

16. zymosteryl ester hydrolase (16:1), cell envelope (3262)
   H2O [cell envelope] + zymosteryl palmitoleate [cell envelope] + 6.96776 prot_Q6C7I7 [cytoplasm] => zymosterol [cell envelope] + palmitoleate [cell envelope] + H+_p+1 [cell envelope]
   Genes: YALI0E00528g

17. zymosteryl ester hydrolase (18:1), cell envelope (3263)
   H2O [cell envelope] + zymosteryl oleate [cell envelope] + 6.94504 prot_Q6C7I7 [cytoplasm] => zymosterol [cell envelope] + oleate [cell envelope] + H+_p+1 [cell envelope]
   Genes: YALI0E00528g

18. lanosterol synthase (698)
   (S)-2,3-epoxysqualene + 0.782979 prot_Q6C2X2 => lanosterol  (cytoplasm)
   Genes: YALI0F04378g

19. cytochrome P450 lanosterol 14-alpha-demethylase (NADP) (317)
   2 H+_p+1 + 3 oxygen + 3 NADPH + lanosterol + 1.81189 prot_F2Z6C9 + 1.33843 prot_Q6CFP4 => 4 H2O + formate + 4,4-dimethyl-5alpha-cholesta-8,14,24-trien-3beta-ol + 3 NADP(+)  (cytoplasm)
   Genes: YALI0D04422g and YALI0B05126g

20. C-14 sterol reductase (231)
   H+_p+1 + 4,4-dimethyl-5alpha-cholesta-8,14,24-trien-3beta-ol + NADPH + 0.808975 prot_Q6CDK2 => 14-demethyllanosterol + NADP(+)  (cytoplasm)
   Genes: YALI0B23298g

21. C-4 sterol methyl oxidase (4,4-dimethylzymosterol) (241)
   3 H+_p+1 + 3 oxygen + 14-demethyllanosterol + 3 NADPH + 0.713969 prot_Q6C231 => 4 H2O + 4beta-methylzymosterol-4alpha-carboxylic acid + 3 NADP(+)  (cytoplasm)
   Genes: YALI0F11297g

22. C-3 sterol dehydrogenase (4-methylzymosterol) (235)
   4beta-methylzymosterol-4alpha-carboxylic acid + NADP(+) + 9.84722 prot_Q6CB38 => H+_p+1 + 3-dehydro-4-methylzymosterol + NADPH + carbon dioxide  (cytoplasm)
   Genes: YALI0C22165g

23. squalene synthase (1012)
   H+_p+1 + NADPH + 2 farnesyl diphosphate + 4.30513 prot_Q9Y753 => 2 diphosphate + NADP(+) + squalene  (cytoplasm)
   Genes: YALI0A10076g

24. C-3 sterol dehydrogenase (234)
   zymosterol intermediate 1c + NADP(+) + 14.4899 prot_Q6CB38 => H+_p+1 + zymosterol intermediate 2 + NADPH + carbon dioxide  (cytoplasm)
   Genes: YALI0C22165g

25. C-22 sterol desaturase (NADP) (233)
   H+_p+1 + oxygen + ergosta-5,7,24(28)-trien-3beta-ol + NADPH + 11.5831 prot_Q6CGM4 => 2 H2O + ergosta-5,7,22,24(28)-tetraen-3beta-ol + NADP(+)  (cytoplasm)
   Genes: YALI0A18062g

26. C-3 sterol keto reductase (4-methylzymosterol) (236)
   H+_p+1 + 3-dehydro-4-methylzymosterol + NADPH + 0.779469 prot_Q6CE88 => 4alpha-methylzymosterol + NADP(+)  (cytoplasm)
   Genes: YALI0B17644g

27. C-4 methyl sterol oxidase (238)
   H+_p+1 + oxygen + 4alpha-methylzymosterol + NADPH + 0.713969 prot_Q6C231 => H2O + zymosterol intermediate 1a + NADP(+)  (cytoplasm)
   Genes: YALI0F11297g

28. C-4 methyl sterol oxidase (239)
   H+_p+1 + oxygen + zymosterol intermediate 1a + NADPH + 0.713969 prot_Q6C231 => 2 H2O + zymosterol intermediate 1b + NADP(+)  (cytoplasm)
   Genes: YALI0F11297g

29. C-4 methyl sterol oxidase (240)
   H+_p+1 + oxygen + zymosterol intermediate 1b + NADPH + 0.713969 prot_Q6C231 => H2O + zymosterol intermediate 1c + NADP(+)  (cytoplasm)
   Genes: YALI0F11297g

30. C-3 sterol keto reductase (zymosterol) (237)
   H+_p+1 + zymosterol intermediate 2 + NADPH + 0.779469 prot_Q6CE88 => zymosterol + NADP(+)  (cytoplasm)
   Genes: YALI0B17644g

31. S-adenosyl-methionine delta-24-sterol-c-methyltransferase (986)
   S-adenosyl-L-methionine + zymosterol + 14.1062 prot_Q6C2D9 => H+_p+1 + S-adenosyl-L-homocysteine + fecosterol  (cytoplasm)
   Genes: YALI0F08701g

32. C-5 sterol desaturase (242)
   H+_p+1 + oxygen + episterol + NADPH + 8.87842 prot_Q6C8C2 => 2 H2O + ergosta-5,7,24(28)-trien-3beta-ol + NADP(+)  (cytoplasm)
   Genes: YALI0D20878g

33. C-8 sterol isomerase (243_EXP_1)
   fecosterol + 0.976027 prot_Q6CEA6 => episterol  (cytoplasm)
   Genes: YALI0B17204g

34. C-8 sterol isomerase (243_EXP_2)
   fecosterol + 4.02243 prot_Q6C3U4 => episterol  (cytoplasm)
   Genes: YALI0E32065g

35. acyl-CoA:sterol acyltransferase (oleoyl-CoA:episterol), ER membrane (126)
   oleoyl-CoA [endoplasmic reticulum membrane] + episterol [endoplasmic reticulum membrane] + 0.138889 prot_Q6C2M6 [cytoplasm] => coenzyme A [endoplasmic reticulum membrane] + episteryl oleate [endoplasmic reticulum membrane]
   Genes: YALI0F06578g

36. acyl-CoA:sterol acyltransferase (oleoyl-CoA:episterol), ER membrane (reversible) (126_REV)
   coenzyme A [endoplasmic reticulum membrane] + episteryl oleate [endoplasmic reticulum membrane] + 0.0531945 prot_Q6C2M6 [cytoplasm] => oleoyl-CoA [endoplasmic reticulum membrane] + episterol [endoplasmic reticulum membrane]
   Genes: YALI0F06578g

37. acyl-CoA:sterol acyltransferase (oleoyl-CoA:ergosterol), ER membrane (127)
   oleoyl-CoA [endoplasmic reticulum membrane] + ergosterol [endoplasmic reticulum membrane] + 0.138889 prot_Q6C2M6 [cytoplasm] => coenzyme A [endoplasmic reticulum membrane] + ergosteryl oleate [endoplasmic reticulum membrane]
   Genes: YALI0F06578g

38. acyl-CoA:sterol acyltransferase (oleoyl-CoA:ergosterol), ER membrane (reversible) (127_REV)
   coenzyme A [endoplasmic reticulum membrane] + ergosteryl oleate [endoplasmic reticulum membrane] + 0.0531945 prot_Q6C2M6 [cytoplasm] => oleoyl-CoA [endoplasmic reticulum membrane] + ergosterol [endoplasmic reticulum membrane]
   Genes: YALI0F06578g

39. acyl-CoA:sterol acyltransferase (oleoyl-CoA:fecosterol), ER membrane (128)
   oleoyl-CoA [endoplasmic reticulum membrane] + fecosterol [endoplasmic reticulum membrane] + 0.138889 prot_Q6C2M6 [cytoplasm] => coenzyme A [endoplasmic reticulum membrane] + fecosteryl oleate [endoplasmic reticulum membrane]
   Genes: YALI0F06578g

40. acyl-CoA:sterol acyltransferase (oleoyl-CoA:fecosterol), ER membrane (reversible) (128_REV)
   coenzyme A [endoplasmic reticulum membrane] + fecosteryl oleate [endoplasmic reticulum membrane] + 0.0531945 prot_Q6C2M6 [cytoplasm] => oleoyl-CoA [endoplasmic reticulum membrane] + fecosterol [endoplasmic reticulum membrane]
   Genes: YALI0F06578g

41. acyl-CoA:sterol acyltransferase (oleoyl-CoA:lanosterol), ER membrane (129)
   oleoyl-CoA [endoplasmic reticulum membrane] + lanosterol [endoplasmic reticulum membrane] + 0.138889 prot_Q6C2M6 [cytoplasm] => coenzyme A [endoplasmic reticulum membrane] + lanosteryl oleate [endoplasmic reticulum membrane]
   Genes: YALI0F06578g

42. acyl-CoA:sterol acyltransferase (oleoyl-CoA:lanosterol), ER membrane (reversible) (129_REV)
   coenzyme A [endoplasmic reticulum membrane] + lanosteryl oleate [endoplasmic reticulum membrane] + 0.0531945 prot_Q6C2M6 [cytoplasm] => oleoyl-CoA [endoplasmic reticulum membrane] + lanosterol [endoplasmic reticulum membrane]
   Genes: YALI0F06578g

43. acyl-CoA:sterol acyltransferase (oleoyl-CoA:zymosterol), ER membrane (130)
   oleoyl-CoA [endoplasmic reticulum membrane] + zymosterol [endoplasmic reticulum membrane] + 0.138889 prot_Q6C2M6 [cytoplasm] => coenzyme A [endoplasmic reticulum membrane] + zymosteryl oleate [endoplasmic reticulum membrane]
   Genes: YALI0F06578g

44. acyl-CoA:sterol acyltransferase (oleoyl-CoA:zymosterol), ER membrane (reversible) (130_REV)
   coenzyme A [endoplasmic reticulum membrane] + zymosteryl oleate [endoplasmic reticulum membrane] + 0.0531945 prot_Q6C2M6 [cytoplasm] => oleoyl-CoA [endoplasmic reticulum membrane] + zymosterol [endoplasmic reticulum membrane]
   Genes: YALI0F06578g

45. acyl-CoA:sterol acyltransferase (palmitoleoyl-CoA:zymosterol), ER membrane (135)
   zymosterol [endoplasmic reticulum membrane] + palmitoleoyl-CoA [endoplasmic reticulum membrane] + 0.134684 prot_Q6C2M6 [cytoplasm] => coenzyme A [endoplasmic reticulum membrane] + zymosteryl palmitoleate [endoplasmic reticulum membrane]
   Genes: YALI0F06578g

46. acyl-CoA:sterol acyltransferase (palmitoleoyl-CoA:zymosterol), ER membrane (reversible) (135_REV)
   coenzyme A [endoplasmic reticulum membrane] + zymosteryl palmitoleate [endoplasmic reticulum membrane] + 0.0531945 prot_Q6C2M6 [cytoplasm] => zymosterol [endoplasmic reticulum membrane] + palmitoleoyl-CoA [endoplasmic reticulum membrane]
   Genes: YALI0F06578g

47. acyl-CoA:sterol acyltransferase (palmitoleoyl-CoA:episterol), ER membrane (131)
   episterol [endoplasmic reticulum membrane] + palmitoleoyl-CoA [endoplasmic reticulum membrane] + 0.134684 prot_Q6C2M6 [cytoplasm] => coenzyme A [endoplasmic reticulum membrane] + episteryl palmitoleate [endoplasmic reticulum membrane]
   Genes: YALI0F06578g

48. acyl-CoA:sterol acyltransferase (palmitoleoyl-CoA:episterol), ER membrane (reversible) (131_REV)
   coenzyme A [endoplasmic reticulum membrane] + episteryl palmitoleate [endoplasmic reticulum membrane] + 0.0531945 prot_Q6C2M6 [cytoplasm] => episterol [endoplasmic reticulum membrane] + palmitoleoyl-CoA [endoplasmic reticulum membrane]
   Genes: YALI0F06578g

49. acyl-CoA:sterol acyltransferase (palmitoleoyl-CoA:ergosterol), ER membrane (132)
   ergosterol [endoplasmic reticulum membrane] + palmitoleoyl-CoA [endoplasmic reticulum membrane] + 0.134684 prot_Q6C2M6 [cytoplasm] => coenzyme A [endoplasmic reticulum membrane] + ergosteryl palmitoleate [endoplasmic reticulum membrane]
   Genes: YALI0F06578g

50. acyl-CoA:sterol acyltransferase (palmitoleoyl-CoA:ergosterol), ER membrane (reversible) (132_REV)
   coenzyme A [endoplasmic reticulum membrane] + ergosteryl palmitoleate [endoplasmic reticulum membrane] + 0.0531945 prot_Q6C2M6 [cytoplasm] => ergosterol [endoplasmic reticulum membrane] + palmitoleoyl-CoA [endoplasmic reticulum membrane]
   Genes: YALI0F06578g

51. acyl-CoA:sterol acyltransferase (palmitoleoyl-CoA:fecosterol), ER membrane (133)
   fecosterol [endoplasmic reticulum membrane] + palmitoleoyl-CoA [endoplasmic reticulum membrane] + 0.134684 prot_Q6C2M6 [cytoplasm] => coenzyme A [endoplasmic reticulum membrane] + fecosteryl palmitoleate [endoplasmic reticulum membrane]
   Genes: YALI0F06578g

52. acyl-CoA:sterol acyltransferase (palmitoleoyl-CoA:fecosterol), ER membrane (reversible) (133_REV)
   coenzyme A [endoplasmic reticulum membrane] + fecosteryl palmitoleate [endoplasmic reticulum membrane] + 0.0531945 prot_Q6C2M6 [cytoplasm] => fecosterol [endoplasmic reticulum membrane] + palmitoleoyl-CoA [endoplasmic reticulum membrane]
   Genes: YALI0F06578g

53. acyl-CoA:sterol acyltransferase (palmitoleoyl-CoA:lanosterol), ER membrane (134)
   lanosterol [endoplasmic reticulum membrane] + palmitoleoyl-CoA [endoplasmic reticulum membrane] + 0.134684 prot_Q6C2M6 [cytoplasm] => coenzyme A [endoplasmic reticulum membrane] + lanosteryl palmitoleate [endoplasmic reticulum membrane]
   Genes: YALI0F06578g

54. acyl-CoA:sterol acyltransferase (palmitoleoyl-CoA:lanosterol), ER membrane (reversible) (134_REV)
   coenzyme A [endoplasmic reticulum membrane] + lanosteryl palmitoleate [endoplasmic reticulum membrane] + 0.0531945 prot_Q6C2M6 [cytoplasm] => lanosterol [endoplasmic reticulum membrane] + palmitoleoyl-CoA [endoplasmic reticulum membrane]
   Genes: YALI0F06578g